One subsystem of Path2Models BMID000000142246, a genome-scale metabolic model of Bibersteinia trehalosi USDA-ARS-USMARC-192: 4 reactions and 4 genes.
The model assigns no subsystems; reactions are grouped by the KEGG pathway of their KEGG reaction, so a group may be only a fragment of its pathway. Arrows are two-way because the pipeline did not curate directions.

1. dTDP-6-deoxy-L-talose:NADP+ 4-oxidoreductase, EC 1.1.1.133, 1.1.1.134
   H(+) + dTDP-4-dehydro-6-deoxy-L-mannose(2-) + NADPH ⇌ NADP(+) + dTDP-6-deoxy-beta-L-mannose  (intracellular)
   Genes: WQG_19310

2. dTDP-4-dehydro-6-deoxy-D-glucose 3,5-epimerase, EC 5.1.3.13
   dTDP-4-dehydro-6-deoxy-L-mannose(2-) ⇌ dTDP-4-dehydro-6-deoxy-alpha-D-glucose  (intracellular)
   Genes: WQG_19300

3. dTDPglucose 4,6-hydro-lyase, EC 4.2.1.46
   H2O + dTDP-4-dehydro-6-deoxy-alpha-D-glucose ⇌ dTDP-alpha-D-glucose  (intracellular)
   Genes: WQG_19330

4. dTTP:alpha-D-glucose-1-phosphate thymidylyltransferase, EC 2.7.7.24, 2.7.7.33
   H(+) + diphosphate(3-) + dTDP-alpha-D-glucose ⇌ H(+) + dTTP(3-) + alpha-D-glucose 1-phosphate(2-)  (intracellular)
   Genes: WQG_19320

Genes: WQG_19310, WQG_19300, WQG_19330, WQG_19320

Subsystem: Polyketide sugar unit biosynthesis